KBase model GCF_000018665.1: Transport, Inner Membrane
Organism: Delftia acidovorans SPH-1
38 reactions and 120 genes.
The model file names no subsystems; reactions are grouped by the subsystem or pathway that their identifiers have in BiGG, VMH, KEGG or MetaCyc, so a group may be only a fragment of its pathway.

- Urea [extracellular space] <=> Urea [cytosol]. Urea transport via facilitate diffusion, encoded by DACI_RS01540.
- H2O [cytosol] + ATP [cytosol] + Cbl [extracellular space] => ADP [cytosol] + Phosphate [cytosol] + H+ [cytosol] + Cbl [cytosol]. Cob(1)alamin transport via ABC system (EC 3.6.3.33), encoded by DACI_RS14010 and DACI_RS29070 and DACI_RS18730 and DACI_RS18735 and DACI_RS29075 and DACI_RS14550 and DACI_RS14000 and DACI_RS29060 and DACI_RS18405.
- Phosphoenolpyruvate [cytosol] + GLUM [extracellular space] <=> Pyruvate [cytosol] + D-Glucosamine phosphate [cytosol]. D-glucosamine transport via PEP:Pyr PTS, encoded by ptsP [DACI_RS02045] and ptsP [DACI_RS13365].
- Phosphoenolpyruvate [cytosol] + D-Fructose [extracellular space] <=> Pyruvate [cytosol] + D-fructose-1-phosphate [cytosol]. D-fructose transport via PEP:Pyr PTS, encoded by DACI_RS13375 and ptsP [DACI_RS02045] and ptsP [DACI_RS13365].
- Phosphoenolpyruvate [cytosol] + D-Mannitol [extracellular space] <=> Pyruvate [cytosol] + D-mannitol-1-phosphate [cytosol]. mannitol transport via PEP:Pyr PTS, encoded by ptsP [DACI_RS02045] and ptsP [DACI_RS13365].
- Phosphoenolpyruvate [cytosol] + Maltose [extracellular space] <=> Pyruvate [cytosol] + maltose-6-phosphate [cytosol]. maltose transport via PEP:Pyr PTS, encoded by ptsP [DACI_RS02045] and ptsP [DACI_RS13365].
- Phosphoenolpyruvate [cytosol] + Sucrose [extracellular space] <=> Pyruvate [cytosol] + 6-Phosphosucrose [cytosol]. sucrose transport via PEP:Pyr PTS, encoded by ptsP [DACI_RS02045] and ptsP [DACI_RS13365].
- Phosphoenolpyruvate [cytosol] + Dulcose [extracellular space] <=> Pyruvate [cytosol] + Galactitol 1-phosphate [cytosol]. Galactitol transport via PEP:Pyr PTS, encoded by ptsP [DACI_RS02045] and ptsP [DACI_RS13365].
- Phosphoenolpyruvate [cytosol] + N-Acetyl-D-glucosamine [extracellular space] <=> Pyruvate [cytosol] + N-Acetyl-D-glucosamine 6-phosphate [cytosol]. N-Acetyl-D-glucosamine transport via PEP:Pyr PTS, encoded by ptsP [DACI_RS02045] and ptsP [DACI_RS13365].
- Phosphoenolpyruvate [cytosol] + Ursin [extracellular space] <=> Pyruvate [cytosol] + Arbutin-6P [cytosol]. arbutin transport via PEP:Pyr PTS, encoded by ptsP [DACI_RS02045] and ptsP [DACI_RS13365].
- Phosphoenolpyruvate [cytosol] + Sorbitol [extracellular space] <=> Pyruvate [cytosol] + Sorbitol 6-phosphate [cytosol]. D-sorbitol transport via PEP:Pyr PTS, encoded by ptsP [DACI_RS02045] and ptsP [DACI_RS13365].
- Phosphoenolpyruvate [cytosol] + D-Mannose [extracellular space] <=> Pyruvate [cytosol] + D-mannose-6-phosphate [cytosol]. D-mannose transport via PEP:Pyr PTS, encoded by ptsP [DACI_RS02045] and ptsP [DACI_RS13365].
- D-Glucose [extracellular space] + Phosphoenolpyruvate [cytosol] <=> Pyruvate [cytosol] + D-glucose-6-phosphate [cytosol]. D-glucose transport via PEP:Pyr PTS, encoded by ptsP [DACI_RS02045] and ptsP [DACI_RS13365].
- Phosphoenolpyruvate [cytosol] + TRHL [extracellular space] <=> Pyruvate [cytosol] + Trehalose 6-phosphate [cytosol]. trehalose transport via PEP:Pyr PTS, encoded by ptsP [DACI_RS02045] and ptsP [DACI_RS13365].
- H2O [cytosol] + ATP [cytosol] + Glycerol-3-phosphate [extracellular space] => ADP [cytosol] + Phosphate [cytosol] + H+ [cytosol] + Glycerol-3-phosphate [cytosol]. ATP phosphohydrolase (glycerol-3-phosphate-importing) (EC 3.6.3.20, 7.6.2.j), encoded by (DACI_RS05205 and DACI_RS05210 and DACI_RS27665) or (ugpB [DACI_RS27650] and DACI_RS26820) or (DACI_RS05220 and ugpE [DACI_RS27660]) or (DACI_RS05215 and DACI_RS05230 and ugpA [DACI_RS27655]).
- L-Glutamate [extracellular space] + Na+ [extracellular space] <=> L-Glutamate [cytosol] + Na+ [cytosol]. Na+/glutamate symport, encoded by gltS [DACI_RS25445].
- H2O [cytosol] + ATP [cytosol] + L-Leucine [extracellular space] => ADP [cytosol] + Phosphate [cytosol] + H+ [cytosol] + L-Leucine [cytosol]. nonpolar-amino-acid-transporting ATPase (EC 3.6.3.22), encoded by (DACI_RS02920 and DACI_RS24335 and DACI_RS21850 and DACI_RS16680 and DACI_RS15210 and DACI_RS30490 and DACI_RS26095 and DACI_RS05850 and DACI_RS22575 and DACI_RS27065 and DACI_RS01315) or (DACI_RS16655 and DACI_RS21830 and DACI_RS16660 and DACI_RS01320 and DACI_RS10995 and DACI_RS05430) or (DACI_RS05860 and DACI_RS15200 and DACI_RS01305 and DACI_RS21840 and DACI_RS24345 and DACI_RS26080 and DACI_RS27075 and DACI_RS16670 and DACI_RS22585 and DACI_RS00150) or (livG [DACI_RS21845] and DACI_RS26100 and DACI_RS15205 and DACI_RS24330 and DACI_RS00160 and DACI_RS01310 and DACI_RS05870 and DACI_RS16675 and DACI_RS27070 and DACI_RS00140) or (livH [DACI_RS21835] and DACI_RS27080 and DACI_RS05865 and DACI_RS15195 and DACI_RS24340 and DACI_RS00155 and DACI_RS26085 and DACI_RS01300 and DACI_RS30475 and DACI_RS22590 and DACI_RS12780 and DACI_RS02910 and DACI_RS16665) or DACI_RS00145.
- H2O [cytosol] + ATP [cytosol] + L-Methionine [extracellular space] => ADP [cytosol] + Phosphate [cytosol] + L-Methionine [cytosol] + H+ [cytosol]. nonpolar-amino-acid-transporting ATPase (EC 3.6.3.22), encoded by DACI_RS08845 and DACI_RS08870 and DACI_RS15910 and DACI_RS28395 and DACI_RS23125 and DACI_RS23120 and DACI_RS08875 and DACI_RS23165 and DACI_RS08860 and DACI_RS28385 and DACI_RS14240 and DACI_RS15905.
- H2O [cytosol] + ATP [cytosol] + L-Histidine [extracellular space] => ADP [cytosol] + Phosphate [cytosol] + H+ [cytosol] + L-Histidine [cytosol]. ATP phosphohydrolase (polar-amino-acid-importing) (EC 3.6.3.21), encoded by DACI_RS00725.
- H2O [cytosol] + ATP [cytosol] + ethanesulfonate [extracellular space] => ADP [cytosol] + Phosphate [cytosol] + H+ [cytosol] + ethanesulfonate [cytosol]. ethanesulfonate transport via ABC system, encoded by DACI_RS23330 and DACI_RS08820 and DACI_RS29440 and DACI_RS29430 and ssuC [DACI_RS23335] and DACI_RS28420 and DACI_RS23345 and DACI_RS28415 and DACI_RS22260.
- H2O [cytosol] + ATP [cytosol] + Taurine [extracellular space] => ADP [cytosol] + Phosphate [cytosol] + H+ [cytosol] + Taurine [cytosol]. ATP phosphohydrolase (taurine-importing) (EC 3.6.3.36, 3.A.1.17.-), encoded by (DACI_RS23330 and DACI_RS08820 and DACI_RS29440 and DACI_RS28420 and ssuC [DACI_RS23335] and DACI_RS29430 and DACI_RS23345 and DACI_RS28415 and DACI_RS22260) or (DACI_RS28410 and DACI_RS23350 and DACI_RS22250).
- H2O [cytosol] + ATP [cytosol] + D-Methionine [extracellular space] => ADP [cytosol] + Phosphate [cytosol] + H+ [cytosol] + D-Methionine [cytosol]. D-methionine transport via ABC system (EC 7.4.2.j), encoded by DACI_RS08845 and DACI_RS08870 and DACI_RS15910 and DACI_RS28395 and DACI_RS23125 and DACI_RS23120 and DACI_RS08875 and DACI_RS23165 and DACI_RS08860 and DACI_RS28385 and DACI_RS14240 and DACI_RS15905.
- H2O [cytosol] + ATP [cytosol] + L-Arabinose [extracellular space] => ADP [cytosol] + Phosphate [cytosol] + H+ [cytosol] + L-Arabinose [cytosol]. L-arabinose transport via ABC system, encoded by DACI_RS26815.
- H2O [cytosol] + ATP [cytosol] + L-Aspartate [extracellular space] => ADP [cytosol] + Phosphate [cytosol] + L-Aspartate [cytosol] + H+ [cytosol]. ATP phosphohydrolase (polar-amino-acid-importing) (EC 3.6.3.21), encoded by DACI_RS06895 and DACI_RS06900 and DACI_RS28685 and DACI_RS22270 and DACI_RS06905 and DACI_RS06910 and DACI_RS14030 and DACI_RS00350.
- H2O [cytosol] + ATP [cytosol] + Maltose [extracellular space] => ADP [cytosol] + Phosphate [cytosol] + H+ [cytosol] + Maltose [cytosol]. Maltose-ABC transport (EC 3.6.3.18, 3.6.3.19, 3.A.1.1.-), encoded by DACI_RS26815.
- H2O [cytosol] + ATP [cytosol] + L-Glutamate [extracellular space] => ADP [cytosol] + Phosphate [cytosol] + L-Glutamate [cytosol] + H+ [cytosol]. ATP phosphohydrolase (polar-amino-acid-importing) (EC 3.6.3.21), encoded by DACI_RS06900 and DACI_RS06895 and DACI_RS28685 and DACI_RS22270 and DACI_RS06905 and DACI_RS06910 and DACI_RS14030 and DACI_RS00350.
- H2O [cytosol] + ATP [cytosol] + Isethionate [extracellular space] => ADP [cytosol] + Phosphate [cytosol] + H+ [cytosol] + Isethionate [cytosol]. Isethionate transport via ABC system, encoded by DACI_RS23330 and DACI_RS08820 and DACI_RS29440 and DACI_RS29430 and ssuC [DACI_RS23335] and DACI_RS28420 and DACI_RS23345 and DACI_RS28415 and DACI_RS22260.
- H2O [cytosol] + ATP [cytosol] + butanesulfonate [extracellular space] => ADP [cytosol] + Phosphate [cytosol] + H+ [cytosol] + butanesulfonate [cytosol]. butanesulfonate transport via ABC system, encoded by DACI_RS23330 and DACI_RS08820 and DACI_RS29440 and DACI_RS28420 and DACI_RS29430 and ssuC [DACI_RS23335] and DACI_RS23345 and DACI_RS28415 and DACI_RS22260.
- H2O [cytosol] + ATP [cytosol] + BET [extracellular space] => ADP [cytosol] + Phosphate [cytosol] + H+ [cytosol] + BET [cytosol]. Glycine betaine transport via ABC system (EC 3.A.1.12.-), encoded by proV [DACI_RS13390] or proX [DACI_RS13380].
- H2O [cytosol] + ATP [cytosol] + L-Proline [extracellular space] => ADP [cytosol] + Phosphate [cytosol] + H+ [cytosol] + L-Proline [cytosol]. nonpolar-amino-acid-transporting ATPase (EC 3.6.3.22), encoded by proV [DACI_RS13390] or proX [DACI_RS13380].
- Mn2+ [extracellular space] + H+ [extracellular space] => Mn2+ [cytosol] + H+ [cytosol]. manganese transport in via proton symport (EC 2.A.55.-.-), encoded by DACI_RS29255.
- H2O [cytosol] + ATP [cytosol] + D-Ribose [extracellular space] => ADP [cytosol] + Phosphate [cytosol] + H+ [cytosol] + D-Ribose [cytosol]. monosaccharide-transporting ATPase (EC 3.6.3.17), encoded by DACI_RS23055 and DACI_RS23040 and DACI_RS04000 and DACI_RS03995.
- H2O [cytosol] + ATP [cytosol] + Sulfoacetate [extracellular space] => ADP [cytosol] + Phosphate [cytosol] + H+ [cytosol] + Sulfoacetate [cytosol]. sulfoacetate transport via ABC system, encoded by DACI_RS23330 and DACI_RS08820 and DACI_RS29440 and DACI_RS29430 and ssuC [DACI_RS23335] and DACI_RS28420 and DACI_RS23345 and DACI_RS28415 and DACI_RS22260.
- H2O [cytosol] + ATP [cytosol] + L-Isoleucine [extracellular space] => ADP [cytosol] + Phosphate [cytosol] + H+ [cytosol] + L-Isoleucine [cytosol]. nonpolar-amino-acid-transporting ATPase (EC 3.6.3.22), encoded by (DACI_RS02920 and DACI_RS21850 and DACI_RS24335 and DACI_RS26095 and DACI_RS15210 and DACI_RS30490 and DACI_RS16680 and DACI_RS05850 and DACI_RS22575 and DACI_RS27065 and DACI_RS01315) or (DACI_RS16655 and DACI_RS21830 and DACI_RS16660 and DACI_RS01320 and DACI_RS10995 and DACI_RS05430) or (DACI_RS16670 and DACI_RS05860 and DACI_RS15200 and DACI_RS24345 and DACI_RS21840 and DACI_RS26080 and DACI_RS27075 and DACI_RS01305 and DACI_RS22585 and DACI_RS00150) or (livG [DACI_RS21845] and DACI_RS26100 and DACI_RS15205 and DACI_RS24330 and DACI_RS00160 and DACI_RS01310 and DACI_RS16675 and DACI_RS27070 and DACI_RS00140 and DACI_RS05870) or (livH [DACI_RS21835] and DACI_RS27080 and DACI_RS00155 and DACI_RS24340 and DACI_RS26085 and DACI_RS15195 and DACI_RS01300 and DACI_RS30475 and DACI_RS22590 and DACI_RS12780 and DACI_RS05865 and DACI_RS02910 and DACI_RS16665).
- H2O [cytosol] + ATP [cytosol] + methanesulfonate [extracellular space] => ADP [cytosol] + Phosphate [cytosol] + H+ [cytosol] + methanesulfonate [cytosol]. methanesulfonate transport via ABC system, encoded by DACI_RS23330 and DACI_RS08820 and DACI_RS29440 and DACI_RS28420 and DACI_RS29430 and ssuC [DACI_RS23335] and DACI_RS23345 and DACI_RS28415 and DACI_RS22260.
- H2O [cytosol] + ATP [cytosol] + L-Glutamine [extracellular space] => ADP [cytosol] + Phosphate [cytosol] + L-Glutamine [cytosol] + H+ [cytosol]. ATP phosphohydrolase (polar-amino-acid-importing) (EC 3.6.3.21, 7.4.2.1), encoded by DACI_RS01140 and DACI_RS22110 and DACI_RS01145 and DACI_RS01790 and DACI_RS22105.
- H2O [cytosol] + ATP [cytosol] + L-Valine [extracellular space] => ADP [cytosol] + Phosphate [cytosol] + H+ [cytosol] + L-Valine [cytosol]. nonpolar-amino-acid-transporting ATPase (EC 3.6.3.22), encoded by (DACI_RS02920 and DACI_RS24335 and DACI_RS21850 and DACI_RS16680 and DACI_RS15210 and DACI_RS26095 and DACI_RS30490 and DACI_RS05850 and DACI_RS22575 and DACI_RS27065 and DACI_RS01315) or (DACI_RS16655 and DACI_RS21830 and DACI_RS16660 and DACI_RS01320 and DACI_RS10995 and DACI_RS05430) or (DACI_RS16670 and DACI_RS05860 and DACI_RS15200 and DACI_RS21840 and DACI_RS24345 and DACI_RS26080 and DACI_RS27075 and DACI_RS01305 and DACI_RS22585 and DACI_RS00150) or (livG [DACI_RS21845] and DACI_RS26100 and DACI_RS15205 and DACI_RS24330 and DACI_RS00160 and DACI_RS01310 and DACI_RS16675 and DACI_RS27070 and DACI_RS00140 and DACI_RS05870) or (livH [DACI_RS21835] and DACI_RS27080 and DACI_RS15195 and DACI_RS26085 and DACI_RS00155 and DACI_RS24340 and DACI_RS01300 and DACI_RS30475 and DACI_RS22590 and DACI_RS12780 and DACI_RS05865 and DACI_RS02910 and DACI_RS16665).
- H2O [cytosol] + ATP [cytosol] + D-Glucose [extracellular space] => ADP [cytosol] + Phosphate [cytosol] + D-Glucose [cytosol] + H+ [cytosol]. D-Glucose-ABC transport (EC 7.5.2.-), encoded by DACI_RS26815.

Genes: DACI_RS01540, DACI_RS14010, DACI_RS29070, DACI_RS18730, DACI_RS18735, DACI_RS29075, DACI_RS14550, DACI_RS14000, DACI_RS29060, DACI_RS18405, ptsP, DACI_RS13375, DACI_RS05205, DACI_RS05210, DACI_RS27665, ugpB, DACI_RS26820, DACI_RS05220, ugpE, DACI_RS05215, DACI_RS05230, ugpA, gltS, DACI_RS02920, DACI_RS24335, DACI_RS21850, DACI_RS16680, DACI_RS15210, DACI_RS30490, DACI_RS26095, DACI_RS05850, DACI_RS22575, DACI_RS27065, DACI_RS01315, DACI_RS16655, DACI_RS21830, DACI_RS16660, DACI_RS01320, DACI_RS10995, DACI_RS05430, DACI_RS05860, DACI_RS15200, DACI_RS01305, DACI_RS21840, DACI_RS24345, DACI_RS26080, DACI_RS27075, DACI_RS16670, DACI_RS22585, DACI_RS00150, livG, DACI_RS26100, DACI_RS15205, DACI_RS24330, DACI_RS00160, DACI_RS01310, DACI_RS05870, DACI_RS16675, DACI_RS27070, DACI_RS00140, livH, DACI_RS27080, DACI_RS05865, DACI_RS15195, DACI_RS24340, DACI_RS00155, DACI_RS26085, DACI_RS01300, DACI_RS30475, DACI_RS22590, DACI_RS12780, DACI_RS02910, DACI_RS16665, DACI_RS00145, DACI_RS08845, DACI_RS08870, DACI_RS15910, DACI_RS28395, DACI_RS23125, DACI_RS23120, DACI_RS08875, DACI_RS23165, DACI_RS08860, DACI_RS28385, DACI_RS14240, DACI_RS15905, DACI_RS00725, DACI_RS23330, DACI_RS08820, DACI_RS29440, DACI_RS29430, ssuC, DACI_RS28420, DACI_RS23345, DACI_RS28415, DACI_RS22260, DACI_RS28410, DACI_RS23350, DACI_RS22250, DACI_RS26815, DACI_RS06895, DACI_RS06900, DACI_RS28685, DACI_RS22270, DACI_RS06905, DACI_RS06910, DACI_RS14030, DACI_RS00350, proV, proX, DACI_RS29255, DACI_RS23055, DACI_RS23040, DACI_RS04000, DACI_RS03995, DACI_RS01140, DACI_RS22110, DACI_RS01145, DACI_RS01790, DACI_RS22105